AGORA2 Escherichia coli KTE15: Propanoate metabolism
Organism: Escherichia coli KTE15
16 reactions and 30 genes.

1. 2-Hydroxybutyrate:NAD+ Oxidoreductase, EC 1.1.1.27
   2-Hydroxybutyrate + NAD+ <-> 2-Oxobutanoate + H+ + NADH  (cytosol)
   Genes: WCU_RS02940 or WCU_RS06155
   Rhea 36374; KEGG R01000; MetaNetX MNXR94796

2. 2-Oxobutanoate formate lyase, EC 2.3.1.54
   2-Oxobutanoate + CoA -> Formate + Propanoyl-CoA  (cytosol)
   Genes: (WCU_RS09350 or WCU_RS04350 or WCU_RS21175) or WCU_RS09350
   MetaNetX MNXR3938

3. 2-Methylcitrate Synthase, EC 2.3.3.5
   H2O + Oxaloacetate + Propanoyl-CoA -> 2-methylcitrate(3-) + CoA + H+  (cytosol)
   Genes: (WP_001285889.1 or WCU_RS23560) or WCU_RS04030
   Rhea 23783; KEGG R00931; MetaNetX MNXR101417

4. 2-methylcitrate dehydratase, EC 4.2.1.79
   2-methylcitrate(3-) -> (Z)-but-2-ene-1,2,3-tricarboxylate + H2O  (cytosol)
   Genes: WCU_RS23555 or WP_001275854.1
   MetaNetX MNXR33677

5. 2-methylisocitrate dehydratase, EC 4.2.1.99
   (Z)-but-2-ene-1,2,3-tricarboxylate + H2O -> (2S,3R)-3-hydroxybutane-1,2,3-tricarboxylate  (cytosol)

6. methylisocitrate lyase, EC 4.1.3.30
   (2S,3R)-3-hydroxybutane-1,2,3-tricarboxylate <-> Pyruvate + Succinate  (cytosol)
   Genes: WP_000052185.1 or WCU_RS23565
   MetaNetX MNXR3442

7. Malonyl CoA pyruvate carboxytransferase
   Malonyl-CoA + Pyruvate <-> Acetyl-CoA + Oxaloacetate  (cytosol)
   Genes: WCU_RS01975
   MetaNetX MNXR14578

8. S 2 Methyl 3 oxopropanoyl CoA pyruvate carboxyltransferase
   (S)-methylmalonyl-CoA(5-) + Pyruvate <-> Oxaloacetate + Propanoyl-CoA  (cytosol)
   Genes: WCU_RS01975
   MetaNetX MNXR84576

9. Propanoyl-CoA:acetyl-CoA C-acyltransferase
   choloyl-CoA(4-) + Propanoyl-CoA <-> 3alpha,7alpha,12alpha-trihydroxy-24-oxo-5beta-cholestan-26-oyl-CoA(4-) + CoA  (cytosol)
   Genes: WP_001350210.1 or WCU_RS23535

10. Phosphate acetyltransferase, EC 2.3.1.8
   phosphate + Propanoyl-CoA -> CoA + Propanoyl phosphate  (cytosol)
   Genes: WCU_RS13445 or WP_000086709.1
   MetaNetX MNXR4501

11. Propionate kinase, EC 2.7.2.1
   ADP + Propanoyl phosphate <-> ATP + Propionate  (cytosol)
   Genes: (WCU_RS13450 or WCU_RS09345 or WP_000095707.1) or WCU_RS09345 or WCU_RS09345
   MetaNetX MNXR4375

12. Acetate Coenzyme A Ligase (ADP-Forming), EC 6.2.1.13
   ATP + CoA + Propionate -> ADP + phosphate + Propanoyl-CoA  (cytosol)
   Genes: (WCU_RS03675 or WP_000078222.1) and (WP_000010242.1 or WCU_RS23550)
   MetaNetX MNXR95221

13. Acetyl Coenzyme A Synthase (Propionate), EC 6.2.1.17
   ATP + CoA + Propionate -> AMP + Propanoyl-CoA + Diphosphate  (cytosol)
   Genes: WP_000010242.1 or WCU_RS23550
   MetaNetX MNXR95222

14. 3-Hydroxypropionate Dehydrogenase, EC 1.1.1.59
   3-hydroxypropionate + NAD+ <-> H+ + 3-oxopropanoate + NADH  (cytosol)
   Genes: WCU_RS17345
   MetaNetX MNXR161

15. 3-Oxopropanoate:NADP+ oxidoreductase (decarboxylating, CoA-acetylating)
   CoA + 3-oxopropanoate + NADP+ <-> H+ + Malonyl-CoA + NADPH  (cytosol)
   Genes: WP_001289178.1 or WCU_RS07020 or WP_000799949.1
   MetaNetX MNXR8994

16. Acetoacetyl Coenzyme A:Acetate Coa-Transferase, EC 6.2.1.16
   Acetoacetate + ATP + CoA -> Acetoacetyl-CoA + AMP + Diphosphate  (cytosol)
   Genes: (WCU_RS16250 or WP_001295492.1) and unknown gene
   Rhea 16120; KEGG R01357; MetaNetX MNXR95136

Genes: WCU_RS02940, WCU_RS06155, WCU_RS17345, WCU_RS16250, WP_001295492.1, WCU_RS03675, WP_000078222.1, WP_000010242.1, WCU_RS23550, WCU_RS01975, WCU_RS23555, WP_001275854.1, WP_000052185.1, WCU_RS23565, WP_001285889.1, WCU_RS23560, WCU_RS04030, WP_001289178.1, WCU_RS07020, WP_000799949.1, WCU_RS09350, WCU_RS04350, WCU_RS21175, WCU_RS13450, WCU_RS09345, WP_000095707.1, WP_001350210.1, WCU_RS23535, WCU_RS13445, WP_000086709.1